One subsystem of AGORA2 Lactobacillus rhamnosus LMS2 1, a genome-scale metabolic model of Lactobacillus rhamnosus LMS2 1, version 2.01: 9 reactions and 13 genes.
Reactions are grouped by the subsystem they have in other AGORA2 strains.

1. tRNA uracil 4-sulfurtransferase
   Adenylyl-[ThiS protein] + S-sulfanylcysteine-[IscS protein] + NADPH <-> AMP + HS-[IscS protein] + NADP+ + Thiocarboxy-[ThiS protein]  (cytoplasm)
   Genes: 525361.3.203_21.peg

2. thiazole phosphate synthesis
   ATP + L-cysteine + 1-deoxy-D-xylulose 5-phosphate + L-tyrosine -> 4-Hydroxy-benzyl alcohol + 4-Methyl-5-(2-phosphoethyl)-thiazole + L-alanine + AMP + CO2 + H2O + H+ + Diphosphate  (cytoplasm)
   Genes: 525361.3.peg.202 or 525361.3.peg.245
   MetaNetX MNXR69971

3. thiamine-phosphate diphosphorylase, EC 2.5.1.3
   2-Methyl-4-amino-5-hydroxymethylpyrimidine diphosphate + 4-Methyl-5-(2-phosphoethyl)-thiazole + H+ -> Diphosphate + Thiamin monophosphate  (cytoplasm)
   Genes: 525361.3.peg.1818
   MetaNetX MNXR55960

4. Thiamine-phosphate diphosphorylase
   2-Methyl-4-amino-5-hydroxymethylpyrimidine diphosphate + 4-Methyl-5-[2-(phosphonooxy)ethyl]-1,3-thiazole-2-carboxylate + 2 H+ <-> CO2 + Diphosphate + Thiamin monophosphate  (cytoplasm)
   Genes: 525361.3.1818_5.peg

5. Thiamin Pyrophosphokinase (Ec 2.7.6.2)
   ATP + Thiamin -> AMP + H+ + Thiamine diphosphate  (cytoplasm)
   Genes: 525361.3.peg.604
   KEGG R00619; MetaNetX MNXR104886

6. thiaminase, EC 3.5.99.2
   H2O + Thiamin -> 4-Amino-5-hydroxymethyl-2-methylpyrimidine + 4-Methyl-5-(2-hydroxyethyl)-thiazole + H+  (cytoplasm)
   Genes: 525361.3.peg.1814
   MetaNetX MNXR5106

7. hydroxymethylpyrimidine kinase (ATP), EC 2.7.1.49
   4-Amino-5-hydroxymethyl-2-methylpyrimidine + ATP -> 4-Amino-2-methyl-5-phosphomethylpyrimidine + ADP + H+  (cytoplasm)
   Genes: 525361.3.peg.1819 or 525361.3.peg.2197
   MetaNetX MNXR2985

8. phosphomethylpyrimidine kinase, EC 2.7.4.7
   4-Amino-2-methyl-5-phosphomethylpyrimidine + ATP -> 2-Methyl-4-amino-5-hydroxymethylpyrimidine diphosphate + ADP  (cytoplasm)
   Genes: 525361.3.1819_18.peg or 525361.3.2197_18.peg
   MetaNetX MNXR69768

9. hydroxyethylthiazole kinase, EC 2.7.1.50
   4-Methyl-5-(2-hydroxyethyl)-thiazole + ATP -> 4-Methyl-5-(2-phosphoethyl)-thiazole + ADP + H+  (cytoplasm)
   Genes: 525361.3.peg.1816 and 525361.3.peg.1817
   MetaNetX MNXR2946

Genes: 525361.3.peg.1816, 525361.3.peg.1817, 525361.3.peg.1819, 525361.3.peg.2197, 525361.3.1819_18.peg, 525361.3.2197_18.peg, 525361.3.203_21.peg, 525361.3.peg.202, 525361.3.peg.245, 525361.3.peg.604, 525361.3.peg.1814, 525361.3.peg.1818, 525361.3.1818_5.peg

Subsystem: Thiamine metabolism